# Fatty acid metabolism - Parazoarcus communis
KEGG pathway acom01212
Organism: Parazoarcus communis (Prokaryotes > Bacteria > Betaproteobacteria > Parazoarcus)
The steps and any description are KEGG's general ones. This genome's genes are matched to them by orthology.
Class: Pathway map

Fatty acid biosynthesis, elongation (module M00083, complete in this genome):
1) Acetyl-[acyl-carrier protein] + Malonyl-[acyl-carrier protein] => Acetoacetyl-[acp]. Acetyl-[acyl-carrier protein] + Malonyl-[acyl-carrier protein] <=> Acetoacetyl-[acp] + CO2 + Acyl-carrier protein (R04355, EC 2.3.1.179, 2.3.1.41). Catalysed by 3-oxoacyl-[acyl-carrier-protein] synthase I: CEW83_15920, CEW83_15980; 3-oxoacyl-[acyl-carrier-protein] synthase II: fabF (CEW83_04140).
2) Acetoacetyl-[acp] => (3R)-3-Hydroxybutanoyl-[acyl-carrier protein]. (3R)-3-Hydroxybutanoyl-[acyl-carrier protein] + NADP+ <=> Acetoacetyl-[acp] + NADPH + H+ (R04533, EC 1.1.1.100). Catalysed by 3-oxoacyl-[acyl-carrier protein] reductase: CEW83_02730, CEW83_03710, fabG (CEW83_04130), CEW83_08580, CEW83_15905.
3) (3R)-3-Hydroxybutanoyl-[acyl-carrier protein] => But-2-enoyl-[acyl-carrier protein]. (3R)-3-Hydroxybutanoyl-[acyl-carrier protein] <=> But-2-enoyl-[acyl-carrier protein] + H2O (R04428, EC 4.2.1.59). Catalysed by 3-hydroxyacyl-[acyl-carrier-protein] dehydratase: fabZ (CEW83_04730).
4) But-2-enoyl-[acyl-carrier protein] => Butyryl-[acp]. Butyryl-[acp] + NAD+ <=> But-2-enoyl-[acyl-carrier protein] + NADH + H+ (R04429, EC 1.3.1.9). Catalysed by enoyl-[acyl-carrier protein] reductase I: CEW83_05180, CEW83_07020. Alternatively: Butyryl-[acp] + NADP+ <=> But-2-enoyl-[acyl-carrier protein] + NADPH + H+ (R04430, EC 1.3.1.10). Catalysed by enoyl-[acyl-carrier protein] reductase I: CEW83_05180, CEW83_07020.
5) Butyryl-[acp] + Malonyl-[acyl-carrier protein] => 3-Oxohexanoyl-[acp]. Butyryl-[acp] + Malonyl-[acyl-carrier protein] <=> 3-Oxohexanoyl-[acp] + CO2 + Acyl-carrier protein (R04952, EC 2.3.1.179, 2.3.1.41). Catalysed by 3-oxoacyl-[acyl-carrier-protein] synthase I: CEW83_15920, CEW83_15980; 3-oxoacyl-[acyl-carrier-protein] synthase II: fabF.
6) 3-Oxohexanoyl-[acp] => (3R)-3-Hydroxyhexanoyl-[acyl-carrier protein]. (3R)-3-Hydroxyhexanoyl-[acyl-carrier protein] + NADP+ <=> 3-Oxohexanoyl-[acp] + NADPH + H+ (R04953, EC 1.1.1.100). Catalysed by 3-oxoacyl-[acyl-carrier protein] reductase: CEW83_02730, CEW83_03710, fabG, CEW83_08580, CEW83_15905.
7) (3R)-3-Hydroxyhexanoyl-[acyl-carrier protein] => trans-Hex-2-enoyl-[acp]. (3R)-3-Hydroxyhexanoyl-[acyl-carrier protein] <=> trans-Hex-2-enoyl-[acp] + H2O (R04954, EC 4.2.1.59). Catalysed by 3-hydroxyacyl-[acyl-carrier-protein] dehydratase: fabZ.
8) trans-Hex-2-enoyl-[acp] => Hexanoyl-[acp]. Hexanoyl-[acp] + NAD+ <=> trans-Hex-2-enoyl-[acp] + NADH + H+ (R04955, EC 1.3.1.9). Catalysed by enoyl-[acyl-carrier protein] reductase I: CEW83_05180, CEW83_07020. Alternatively: Hexanoyl-[acp] + NADP+ <=> trans-Hex-2-enoyl-[acp] + NADPH + H+ (R04956, EC 1.3.1.10). Catalysed by enoyl-[acyl-carrier protein] reductase I: CEW83_05180, CEW83_07020.
9) Hexanoyl-[acp] + Malonyl-[acyl-carrier protein] => 3-Oxooctanoyl-[acp]. Hexanoyl-[acp] + Malonyl-[acyl-carrier protein] <=> 3-Oxooctanoyl-[acp] + CO2 + Acyl-carrier protein (R04957, EC 2.3.1.179, 2.3.1.41). Catalysed by 3-oxoacyl-[acyl-carrier-protein] synthase I: CEW83_15920, CEW83_15980; 3-oxoacyl-[acyl-carrier-protein] synthase II: fabF.
10) 3-Oxooctanoyl-[acp] => (3R)-3-Hydroxyoctanoyl-[acyl-carrier protein]. (3R)-3-Hydroxyoctanoyl-[acyl-carrier protein] + NADP+ <=> 3-Oxooctanoyl-[acp] + NADPH + H+ (R04536, EC 1.1.1.100). Catalysed by 3-oxoacyl-[acyl-carrier protein] reductase: CEW83_02730, CEW83_03710, fabG, CEW83_08580, CEW83_15905.
11) (3R)-3-Hydroxyoctanoyl-[acyl-carrier protein] => trans-Oct-2-enoyl-[acp]. (3R)-3-Hydroxyoctanoyl-[acyl-carrier protein] <=> trans-Oct-2-enoyl-[acp] + H2O (R04537, EC 4.2.1.59). Catalysed by 3-hydroxyacyl-[acyl-carrier-protein] dehydratase: fabZ.
12) trans-Oct-2-enoyl-[acp] => Octanoyl-[acp]. Octanoyl-[acp] + NAD+ <=> trans-Oct-2-enoyl-[acp] + NADH + H+ (R04958, EC 1.3.1.9). Catalysed by enoyl-[acyl-carrier protein] reductase I: CEW83_05180, CEW83_07020. Alternatively: Octanoyl-[acp] + NADP+ <=> trans-Oct-2-enoyl-[acp] + NADPH + H+ (R04959, EC 1.3.1.10). Catalysed by enoyl-[acyl-carrier protein] reductase I: CEW83_05180, CEW83_07020.
13) Octanoyl-[acp] + Malonyl-[acyl-carrier protein] => 3-Oxodecanoyl-[acp]. Octanoyl-[acp] + Malonyl-[acyl-carrier protein] <=> 3-Oxodecanoyl-[acp] + CO2 + Acyl-carrier protein (R04960, EC 2.3.1.179, 2.3.1.41). Catalysed by 3-oxoacyl-[acyl-carrier-protein] synthase I: CEW83_15920, CEW83_15980; 3-oxoacyl-[acyl-carrier-protein] synthase II: fabF.
14) 3-Oxodecanoyl-[acp] => (3R)-3-Hydroxydecanoyl-[acyl-carrier protein]. (3R)-3-Hydroxydecanoyl-[acyl-carrier protein] + NADP+ <=> 3-Oxodecanoyl-[acp] + NADPH (R04534, EC 1.1.1.100). Catalysed by 3-oxoacyl-[acyl-carrier protein] reductase: CEW83_02730, CEW83_03710, fabG, CEW83_08580, CEW83_15905.
15) (3R)-3-Hydroxydecanoyl-[acyl-carrier protein] => trans-Dec-2-enoyl-[acp]. (3R)-3-Hydroxydecanoyl-[acyl-carrier protein] <=> trans-Dec-2-enoyl-[acp] + H2O (R04535, EC 4.2.1.59). Catalysed by 3-hydroxyacyl-[acyl-carrier-protein] dehydratase: fabZ.
16) trans-Dec-2-enoyl-[acp] => Decanoyl-[acp]. Decanoyl-[acp] + NAD+ <=> trans-Dec-2-enoyl-[acp] + NADH + H+ (R04961, EC 1.3.1.9). Catalysed by enoyl-[acyl-carrier protein] reductase I: CEW83_05180, CEW83_07020. Alternatively: Decanoyl-[acp] + NADP+ <=> trans-Dec-2-enoyl-[acp] + NADPH + H+ (R04962, EC 1.3.1.10). Catalysed by enoyl-[acyl-carrier protein] reductase I: CEW83_05180, CEW83_07020.
17) Decanoyl-[acp] + Malonyl-[acyl-carrier protein] => 3-Oxododecanoyl-[acp]. Decanoyl-[acp] + Malonyl-[acyl-carrier protein] <=> 3-Oxododecanoyl-[acp] + CO2 + Acyl-carrier protein (R04963, EC 2.3.1.179, 2.3.1.41). Catalysed by 3-oxoacyl-[acyl-carrier-protein] synthase I: CEW83_15920, CEW83_15980; 3-oxoacyl-[acyl-carrier-protein] synthase II: fabF.
18) 3-Oxododecanoyl-[acp] => (3R)-3-Hydroxydodecanoyl-[acyl-carrier protein]. (3R)-3-Hydroxydodecanoyl-[acyl-carrier protein] + NADP+ <=> 3-Oxododecanoyl-[acp] + NADPH + H+ (R04964, EC 1.1.1.100). Catalysed by 3-oxoacyl-[acyl-carrier protein] reductase: CEW83_02730, CEW83_03710, fabG, CEW83_08580, CEW83_15905.
19) (3R)-3-Hydroxydodecanoyl-[acyl-carrier protein] => trans-Dodec-2-enoyl-[acp]. (3R)-3-Hydroxydodecanoyl-[acyl-carrier protein] <=> trans-Dodec-2-enoyl-[acp] + H2O (R04965, EC 4.2.1.59). Catalysed by 3-hydroxyacyl-[acyl-carrier-protein] dehydratase: fabZ.
20) trans-Dodec-2-enoyl-[acp] => Dodecanoyl-[acyl-carrier protein]. Dodecanoyl-[acyl-carrier protein] + NAD+ <=> trans-Dodec-2-enoyl-[acp] + NADH + H+ (R04724, EC 1.3.1.9). Catalysed by enoyl-[acyl-carrier protein] reductase I: CEW83_05180, CEW83_07020. Alternatively: Dodecanoyl-[acyl-carrier protein] + NADP+ <=> trans-Dodec-2-enoyl-[acp] + NADPH + H+ (R04725, EC 1.3.1.10). Catalysed by enoyl-[acyl-carrier protein] reductase I: CEW83_05180, CEW83_07020.
21) Dodecanoyl-[acyl-carrier protein] + Malonyl-[acyl-carrier protein] => 3-Oxotetradecanoyl-[acp]. Dodecanoyl-[acyl-carrier protein] + Malonyl-[acyl-carrier protein] <=> 3-Oxotetradecanoyl-[acp] + CO2 + Acyl-carrier protein (R04726, EC 2.3.1.179, 2.3.1.41). Catalysed by 3-oxoacyl-[acyl-carrier-protein] synthase I: CEW83_15920, CEW83_15980; 3-oxoacyl-[acyl-carrier-protein] synthase II: fabF.
22) 3-Oxotetradecanoyl-[acp] => (3R)-3-Hydroxytetradecanoyl-[acyl-carrier protein]. (3R)-3-Hydroxytetradecanoyl-[acyl-carrier protein] + NADP+ <=> 3-Oxotetradecanoyl-[acp] + NADPH + H+ (R04566, EC 1.1.1.100). Catalysed by 3-oxoacyl-[acyl-carrier protein] reductase: CEW83_02730, CEW83_03710, fabG, CEW83_08580, CEW83_15905.
23) (3R)-3-Hydroxytetradecanoyl-[acyl-carrier protein] => trans-Tetradec-2-enoyl-[acp]. (3R)-3-Hydroxytetradecanoyl-[acyl-carrier protein] <=> trans-Tetradec-2-enoyl-[acp] + H2O (R04568, EC 4.2.1.59). Catalysed by 3-hydroxyacyl-[acyl-carrier-protein] dehydratase: fabZ.
24) trans-Tetradec-2-enoyl-[acp] => Tetradecanoyl-[acp]. Tetradecanoyl-[acp] + NAD+ <=> trans-Tetradec-2-enoyl-[acp] + NADH + H+ (R04966, EC 1.3.1.9). Catalysed by enoyl-[acyl-carrier protein] reductase I: CEW83_05180, CEW83_07020. Alternatively: Tetradecanoyl-[acp] + NADP+ <=> trans-Tetradec-2-enoyl-[acp] + NADPH + H+ (R04967, EC 1.3.1.10). Catalysed by enoyl-[acyl-carrier protein] reductase I: CEW83_05180, CEW83_07020.
25) Tetradecanoyl-[acp] + Malonyl-[acyl-carrier protein] => 3-Oxohexadecanoyl-[acp]. Tetradecanoyl-[acp] + Malonyl-[acyl-carrier protein] <=> 3-Oxohexadecanoyl-[acp] + CO2 + Acyl-carrier protein (R04968, EC 2.3.1.179, 2.3.1.41). Catalysed by 3-oxoacyl-[acyl-carrier-protein] synthase I: CEW83_15920, CEW83_15980; 3-oxoacyl-[acyl-carrier-protein] synthase II: fabF.
26) 3-Oxohexadecanoyl-[acp] => (3R)-3-Hydroxypalmitoyl-[acyl-carrier protein]. (3R)-3-Hydroxypalmitoyl-[acyl-carrier protein] + NADP+ <=> 3-Oxohexadecanoyl-[acp] + NADPH + H+ (R04543, EC 1.1.1.100). Catalysed by 3-oxoacyl-[acyl-carrier protein] reductase: CEW83_02730, CEW83_03710, fabG, CEW83_08580, CEW83_15905.
27) (3R)-3-Hydroxypalmitoyl-[acyl-carrier protein] => trans-Hexadec-2-enoyl-[acp]. (3R)-3-Hydroxypalmitoyl-[acyl-carrier protein] <=> trans-Hexadec-2-enoyl-[acp] + H2O (R04544, EC 4.2.1.59). Catalysed by 3-hydroxyacyl-[acyl-carrier-protein] dehydratase: fabZ.
28) trans-Hexadec-2-enoyl-[acp] => Hexadecanoyl-[acp]. Hexadecanoyl-[acp] + NAD+ <=> trans-Hexadec-2-enoyl-[acp] + NADH + H+ (R04969, EC 1.3.1.9). Catalysed by enoyl-[acyl-carrier protein] reductase I: CEW83_05180, CEW83_07020. Alternatively: Hexadecanoyl-[acp] + NADP+ <=> trans-Hexadec-2-enoyl-[acp] + NADPH + H+ (R04970, EC 1.3.1.10). Catalysed by enoyl-[acyl-carrier protein] reductase I: CEW83_05180, CEW83_07020.

beta-Oxidation (module M00087, complete in this genome):
1) Palmitoyl-CoA => trans-Hexadec-2-enoyl-CoA. Palmitoyl-CoA + FAD <=> trans-Hexadec-2-enoyl-CoA + FADH2 (R01279, EC 1.3.8.7, 1.3.8.8, 1.3.99.-). Catalysed by acyl-CoA dehydrogenase: CEW83_02455; long-chain-acyl-CoA dehydrogenase: CEW83_02465; acyl-CoA dehydrogenase: CEW83_12650.
2) trans-Hexadec-2-enoyl-CoA <=> (S)-3-Hydroxyhexadecanoyl-CoA. (S)-3-Hydroxyhexadecanoyl-CoA <=> trans-Hexadec-2-enoyl-CoA + H2O (R04738, EC 4.2.1.17). Catalysed by enoyl-CoA hydratase: CEW83_03880, CEW83_10955; 3-hydroxyacyl-CoA dehydrogenase / enoyl-CoA hydratase / 3-hydroxybutyryl-CoA epimerase: CEW83_12640.
3) (S)-3-Hydroxyhexadecanoyl-CoA <=> 3-Oxopalmitoyl-CoA. (S)-3-Hydroxyhexadecanoyl-CoA + NAD+ <=> 3-Oxopalmitoyl-CoA + NADH + H+ (R04737, EC 1.1.1.35). Catalysed by 3-hydroxyacyl-CoA dehydrogenase / enoyl-CoA hydratase / 3-hydroxybutyryl-CoA epimerase: CEW83_12640; 3-hydroxyacyl-CoA dehydrogenase: CEW83_12625.
4) 3-Oxopalmitoyl-CoA <=> Tetradecanoyl-CoA + Acetyl-CoA. Tetradecanoyl-CoA + Acetyl-CoA <=> CoA + 3-Oxopalmitoyl-CoA (R03991, EC 2.3.1.16). Catalysed by acetyl-CoA acyltransferase: CEW83_02640, CEW83_12620.
5) Tetradecanoyl-CoA => trans-Tetradec-2-enoyl-CoA. Tetradecanoyl-CoA + FAD <=> trans-Tetradec-2-enoyl-CoA + FADH2 (R03990, EC 1.3.8.7, 1.3.8.8, 1.3.99.-). Catalysed by acyl-CoA dehydrogenase: CEW83_02455; long-chain-acyl-CoA dehydrogenase: CEW83_02465; acyl-CoA dehydrogenase: CEW83_12650.
6) trans-Tetradec-2-enoyl-CoA <=> (S)-3-Hydroxytetradecanoyl-CoA. (S)-3-Hydroxytetradecanoyl-CoA <=> trans-Tetradec-2-enoyl-CoA + H2O (R04740, EC 4.2.1.17). Catalysed by enoyl-CoA hydratase: CEW83_03880, CEW83_10955; 3-hydroxyacyl-CoA dehydrogenase / enoyl-CoA hydratase / 3-hydroxybutyryl-CoA epimerase: CEW83_12640.
7) (S)-3-Hydroxytetradecanoyl-CoA <=> 3-Oxotetradecanoyl-CoA. (S)-3-Hydroxytetradecanoyl-CoA + NAD+ <=> 3-Oxotetradecanoyl-CoA + NADH (R04739, EC 1.1.1.35). Catalysed by 3-hydroxyacyl-CoA dehydrogenase / enoyl-CoA hydratase / 3-hydroxybutyryl-CoA epimerase: CEW83_12640; 3-hydroxyacyl-CoA dehydrogenase: CEW83_12625.
8) 3-Oxotetradecanoyl-CoA <=> Lauroyl-CoA + Acetyl-CoA. Lauroyl-CoA + Acetyl-CoA <=> CoA + 3-Oxotetradecanoyl-CoA (R03858, EC 2.3.1.16). Catalysed by acetyl-CoA acyltransferase: CEW83_02640, CEW83_12620.
9) Lauroyl-CoA => 2-trans-Dodecenoyl-CoA. Lauroyl-CoA + FAD <=> 2-trans-Dodecenoyl-CoA + FADH2 (R03857, EC 1.3.8.7, 1.3.8.8, 1.3.99.-). Catalysed by acyl-CoA dehydrogenase: CEW83_02455; long-chain-acyl-CoA dehydrogenase: CEW83_02465; acyl-CoA dehydrogenase: CEW83_12650.
10) 2-trans-Dodecenoyl-CoA <=> (S)-3-Hydroxydodecanoyl-CoA. (S)-3-Hydroxydodecanoyl-CoA <=> 2-trans-Dodecenoyl-CoA + H2O (R04170, EC 4.2.1.17). Catalysed by enoyl-CoA hydratase: CEW83_03880, CEW83_10955; 3-hydroxyacyl-CoA dehydrogenase / enoyl-CoA hydratase / 3-hydroxybutyryl-CoA epimerase: CEW83_12640.
11) (S)-3-Hydroxydodecanoyl-CoA <=> 3-Oxododecanoyl-CoA. (S)-3-Hydroxydodecanoyl-CoA + NAD+ <=> 3-Oxododecanoyl-CoA + NADH + H+ (R04741, EC 1.1.1.35). Catalysed by 3-hydroxyacyl-CoA dehydrogenase / enoyl-CoA hydratase / 3-hydroxybutyryl-CoA epimerase: CEW83_12640; 3-hydroxyacyl-CoA dehydrogenase: CEW83_12625.
12) 3-Oxododecanoyl-CoA <=> Decanoyl-CoA + Acetyl-CoA. Decanoyl-CoA + Acetyl-CoA <=> CoA + 3-Oxododecanoyl-CoA (R04742, EC 2.3.1.16). Catalysed by acetyl-CoA acyltransferase: CEW83_02640, CEW83_12620.
13) Decanoyl-CoA => trans-Dec-2-enoyl-CoA. Decanoyl-CoA + FAD <=> trans-Dec-2-enoyl-CoA + FADH2 (R04754, EC 1.3.8.7, 1.3.8.8, 1.3.99.-). Catalysed by acyl-CoA dehydrogenase: CEW83_02455; long-chain-acyl-CoA dehydrogenase: CEW83_02465; acyl-CoA dehydrogenase: CEW83_12650.
14) trans-Dec-2-enoyl-CoA <=> (S)-Hydroxydecanoyl-CoA. (S)-Hydroxydecanoyl-CoA <=> trans-Dec-2-enoyl-CoA + H2O (R04744, EC 4.2.1.17). Catalysed by enoyl-CoA hydratase: CEW83_03880, CEW83_10955; 3-hydroxyacyl-CoA dehydrogenase / enoyl-CoA hydratase / 3-hydroxybutyryl-CoA epimerase: CEW83_12640.
15) (S)-Hydroxydecanoyl-CoA <=> 3-Oxodecanoyl-CoA. (S)-Hydroxydecanoyl-CoA + NAD+ <=> 3-Oxodecanoyl-CoA + NADH + H+ (R04743, EC 1.1.1.35). Catalysed by 3-hydroxyacyl-CoA dehydrogenase: CEW83_12625.
16) 3-Oxodecanoyl-CoA <=> Octanoyl-CoA + Acetyl-CoA. Octanoyl-CoA + Acetyl-CoA <=> CoA + 3-Oxodecanoyl-CoA (R03778, EC 2.3.1.16). Catalysed by acetyl-CoA acyltransferase: CEW83_02640, CEW83_12620.
17) Octanoyl-CoA => trans-Oct-2-enoyl-CoA. Octanoyl-CoA + FAD <=> trans-Oct-2-enoyl-CoA + FADH2 (R03777, EC 1.3.8.7, 1.3.8.8, 1.3.99.-). Catalysed by acyl-CoA dehydrogenase: CEW83_02455; long-chain-acyl-CoA dehydrogenase: CEW83_02465; acyl-CoA dehydrogenase: CEW83_12650.
18) trans-Oct-2-enoyl-CoA <=> (S)-3-Hydroxyoctanoyl-CoA. (S)-3-Hydroxyoctanoyl-CoA <=> trans-Oct-2-enoyl-CoA + H2O (R04746, EC 4.2.1.17). Catalysed by enoyl-CoA hydratase: CEW83_03880, CEW83_10955; 3-hydroxyacyl-CoA dehydrogenase / enoyl-CoA hydratase / 3-hydroxybutyryl-CoA epimerase: CEW83_12640.
19) (S)-3-Hydroxyoctanoyl-CoA <=> 3-Oxooctanoyl-CoA. (S)-3-Hydroxyoctanoyl-CoA + NAD+ <=> 3-Oxooctanoyl-CoA + NADH + H+ (R04745, EC 1.1.1.35). Catalysed by 3-hydroxyacyl-CoA dehydrogenase / enoyl-CoA hydratase / 3-hydroxybutyryl-CoA epimerase: CEW83_12640; 3-hydroxyacyl-CoA dehydrogenase: CEW83_12625.
20) 3-Oxooctanoyl-CoA <=> Hexanoyl-CoA + Acetyl-CoA. Hexanoyl-CoA + Acetyl-CoA <=> CoA + 3-Oxooctanoyl-CoA (R04747, EC 2.3.1.16). Catalysed by acetyl-CoA acyltransferase: CEW83_02640, CEW83_12620.
21) Hexanoyl-CoA => trans-Hex-2-enoyl-CoA. Hexanoyl-CoA + FAD <=> trans-Hex-2-enoyl-CoA + FADH2 (R04751, EC 1.3.8.1, 1.3.8.7, 1.3.8.8, 1.3.99.-). Catalysed by butyryl-CoA dehydrogenase: CEW83_16895; acyl-CoA dehydrogenase: CEW83_02455; long-chain-acyl-CoA dehydrogenase: CEW83_02465; acyl-CoA dehydrogenase: CEW83_12650.
22) trans-Hex-2-enoyl-CoA <=> (S)-Hydroxyhexanoyl-CoA. (S)-Hydroxyhexanoyl-CoA <=> trans-Hex-2-enoyl-CoA + H2O (R04749, EC 4.2.1.17). Catalysed by enoyl-CoA hydratase: CEW83_03880, CEW83_10955; 3-hydroxyacyl-CoA dehydrogenase / enoyl-CoA hydratase / 3-hydroxybutyryl-CoA epimerase: CEW83_12640.
23) (S)-Hydroxyhexanoyl-CoA <=> 3-Oxohexanoyl-CoA. (S)-Hydroxyhexanoyl-CoA + NAD+ <=> 3-Oxohexanoyl-CoA + NADH + H+ (R04748, EC 1.1.1.35). Catalysed by 3-hydroxyacyl-CoA dehydrogenase / enoyl-CoA hydratase / 3-hydroxybutyryl-CoA epimerase: CEW83_12640; 3-hydroxyacyl-CoA dehydrogenase: CEW83_12625.
24) 3-Oxohexanoyl-CoA <=> Butanoyl-CoA + Acetyl-CoA. Acetyl-CoA + Butanoyl-CoA <=> CoA + 3-Oxohexanoyl-CoA (R01177, EC 2.3.1.16, 2.3.1.9). Catalysed by acetyl-CoA C-acetyltransferase: CEW83_07980, CEW83_12645, CEW83_16890; acetyl-CoA acyltransferase: CEW83_02640, CEW83_12620.
25) Butanoyl-CoA <=> Crotonoyl-CoA. Butanoyl-CoA + FAD <=> FADH2 + Crotonoyl-CoA (R01175, EC 1.3.8.1, 1.3.8.7, 1.3.99.-). Catalysed by butyryl-CoA dehydrogenase: CEW83_16895; acyl-CoA dehydrogenase: CEW83_02455; acyl-CoA dehydrogenase: CEW83_12650.
26) Crotonoyl-CoA <=> (S)-3-Hydroxybutanoyl-CoA. (S)-3-Hydroxybutanoyl-CoA <=> Crotonoyl-CoA + H2O (R03026, EC 4.2.1.17). Catalysed by enoyl-CoA hydratase: CEW83_03880, CEW83_10955; 3-hydroxyacyl-CoA dehydrogenase / enoyl-CoA hydratase / 3-hydroxybutyryl-CoA epimerase: CEW83_12640.
27) (S)-3-Hydroxybutanoyl-CoA <=> Acetoacetyl-CoA. (S)-3-Hydroxybutanoyl-CoA + NAD+ <=> Acetoacetyl-CoA + NADH + H+ (R01975, EC 1.1.1.35). Catalysed by 3-hydroxyacyl-CoA dehydrogenase / enoyl-CoA hydratase / 3-hydroxybutyryl-CoA epimerase: CEW83_12640; 3-hydroxyacyl-CoA dehydrogenase: CEW83_12625.
28) Acetoacetyl-CoA <=> Acetyl-CoA. 2 Acetyl-CoA <=> CoA + Acetoacetyl-CoA (R00238, EC 2.3.1.16, 2.3.1.9). Catalysed by acetyl-CoA C-acetyltransferase: CEW83_07980, CEW83_12645, CEW83_16890; acetyl-CoA acyltransferase: CEW83_02640, CEW83_12620.

Fatty acid biosynthesis, initiation (module M00082, complete in this genome):
1) Acetyl-CoA => Malonyl-CoA. ATP + Acetyl-CoA + HCO3- <=> ADP + Orthophosphate + Malonyl-CoA (R00742, EC 6.4.1.2). Catalysed by acetyl-CoA carboxylase, biotin carboxylase subunit: accC (CEW83_18310); acetyl-CoA carboxylase carboxyl transferase subunit alpha: CEW83_18550; acetyl-CoA carboxylase carboxyl transferase subunit beta: CEW83_00450; acetyl-CoA carboxylase biotin carboxyl carrier protein: accB (CEW83_18315).
2) Malonyl-CoA => Malonyl-[acyl-carrier protein]. Malonyl-CoA + Acyl-carrier protein <=> CoA + Malonyl-[acyl-carrier protein] (R01626, EC 2.3.1.39). Catalysed by [acyl-carrier-protein] S-malonyltransferase: fabD (CEW83_04125).
3) From the substrate of step 1: Acetyl-CoA => Acetyl-[acyl-carrier protein]. Reaction R01624. No gene is listed for this step.
4) Acetyl-[acyl-carrier protein] + Malonyl-[acyl-carrier protein] => Acetoacetyl-[acp]. Reaction R04355 (CEW83_15920, CEW83_15980, fabF), as in step 1 of module M00083.
Alternative to steps 3-4: Acetyl-CoA + Malonyl-[acyl-carrier protein] => Acetoacetyl-[acp]. Acetyl-CoA + Malonyl-[acyl-carrier protein] <=> Acetoacetyl-[acp] + CoA + CO2 (R10707, EC 2.3.1.180). Catalysed by 3-oxoacyl-[acyl-carrier-protein] synthase III: CEW83_04120, CEW83_16010.

Further reactions:
Hexadecanoic acid => Palmitoyl-CoA. ATP + Hexadecanoic acid + CoA <=> AMP + Palmitoyl-CoA + Diphosphate (R01280, EC 6.2.1.3). Catalysed by long-chain-fatty-acid---CoA ligase: CEW83_00370, CEW83_10325, CEW83_12765.
Hexadecanoyl-[acp] => 3-Oxostearoyl-[acp]. Hexadecanoyl-[acp] + Malonyl-[acyl-carrier protein] <=> 3-Oxostearoyl-[acp] + Acyl-carrier protein + CO2 (R07762, EC 2.3.1.179, 2.3.1.41). Catalysed by 3-oxoacyl-[acyl-carrier-protein] synthase I: CEW83_15920, CEW83_15980; 3-oxoacyl-[acyl-carrier-protein] synthase II: fabF.
3-Oxostearoyl-[acp] => (3R)-3-Hydroxyoctadecanoyl-[acyl-carrier protein]. 3-Oxostearoyl-[acp] + NADPH + H+ <=> (3R)-3-Hydroxyoctadecanoyl-[acyl-carrier protein] + NADP+ (R07763, EC 1.1.1.100). Catalysed by 3-oxoacyl-[acyl-carrier protein] reductase: CEW83_02730, CEW83_03710, fabG, CEW83_08580, CEW83_15905.
(3R)-3-Hydroxyoctadecanoyl-[acyl-carrier protein] => (2E)-Octadecenoyl-[acp]. (3R)-3-Hydroxyoctadecanoyl-[acyl-carrier protein] <=> (2E)-Octadecenoyl-[acp] + H2O (R07764, EC 2.3.1.-, 4.2.1.-). Catalysed by 3-hydroxyacyl-[acyl-carrier-protein] dehydratase: fabZ.
(2E)-Octadecenoyl-[acp] => Octadecanoyl-[acyl-carrier protein]. (2E)-Octadecenoyl-[acp] + NADH + H+ <=> Octadecanoyl-[acyl-carrier protein] + NAD+ (R07765, EC 1.3.1.9). Catalysed by enoyl-[acyl-carrier protein] reductase I: CEW83_05180, CEW83_07020.
Links Stearoyl-CoA and Oleoyl-CoA. Stearoyl-CoA + 2 Ferrocytochrome b5 + Oxygen + 2 H+ <=> Oleoyl-CoA + 2 Ferricytochrome b5 + 2 H2O (R02222, EC 1.14.19.1). Catalysed by stearoyl-CoA desaturase (Delta-9 desaturase): CEW83_08880.

Modules complete in this genome:
beta-Oxidation, acyl-CoA synthesis (M00086)
Fatty acid biosynthesis, initiation (M00082)
Fatty acid biosynthesis, elongation (M00083)
beta-Oxidation (M00087)
